One subsystem of Path2Models BMID000000141779, a genome-scale metabolic model of Streptococcus pyogenes serotype M28 (strain MGAS6180): 6 reactions and 9 genes.
The model assigns no subsystems; reactions are grouped by the KEGG pathway of their KEGG reaction, so a group may be only a fragment of its pathway. Arrows are two-way because the pipeline did not curate directions.

1. butanoyl-CoA:acetyl-CoA C-butanoyltransferase, EC 2.3.1.155, 2.3.1.16, 2.3.1.9
   CoA + 3-oxohexanoyl-CoA <-> acetyl-CoA(4-) + butanoyl-CoA  (intracellular)
   Genes: M28_Spy0117 or M28_Spy0420 or M28_Spy1385
   KEGG R01177

2. Acetyl-CoA:acetyl-CoA C-acetyltransferase, EC 2.3.1.16, 2.3.1.9
   CoA + acetoacetyl-CoA(4-) <-> 2 acetyl-CoA(4-)  (intracellular)
   Genes: M28_Spy0117 or M28_Spy0420 or M28_Spy1385
   KEGG R00238

3. primary_alcohol:NAD+ oxidoreductase, EC 1.1.1.1, 1.1.1.71
   H(+) + NADH(2-) + aldehyde <-> NAD(+) + a primary alcohol  (intracellular)
   Genes: M28_Spy0039 or M28_Spy0040 or M28_Spy0811 or MetaCyc_GHAD_71_MONOMER or MetaCyc_GHAD_72_MONOMER
   KEGG R00623, R07326

4. Palmitate:CoA ligase (AMP-forming), EC 6.2.1.12, 6.2.1.3
   diphosphate(3-) + AMP + palmitoyl-CoA <-> palmitate + CoA + ATP  (intracellular)
   Genes: M28_Spy0421
   KEGG R01280

5. (S)-3-Hydroxybutanoyl-CoA hydro-lyase, EC 4.2.1.-, 4.2.1.116, 4.2.1.17, 4.2.1.55
   H2O + crotonoyl-CoA(4-) <-> (S)-3-hydroxybutanoyl-CoA(4-)  (intracellular)
   KEGG R03026

6. (S)-Hydroxydecanoyl-CoA hydro-lyase, EC 4.2.1.17, 4.2.1.74
   H2O + trans-dec-2-enoyl-CoA <-> (S)-3-hydroxydecanoyl-CoA  (intracellular)
   KEGG R04744

Genes: M28_Spy0117, M28_Spy0420, M28_Spy1385, M28_Spy0039, M28_Spy0040, M28_Spy0811, MetaCyc_GHAD_71_MONOMER, MetaCyc_GHAD_72_MONOMER, M28_Spy0421

Subsystem: Fatty acid degradation